iBmic (maureencarey/paradigm): Arginine and proline metabolism
Organism: an organism or community that the file does not name
4 reactions.
The model file names no subsystems; reactions are grouped by the subsystem or pathway that their identifiers have in BiGG, VMH, KEGG or MetaCyc, so a group may be only a fragment of its pathway.

1. Carbamoyl-phosphate synthase (glutamine-hydrolysing) (CBPS), EC 6.3.5.5
   2 ATP + L-Glutamine + H2O + Bicarbonate → 2 ADP + Carbamoyl phosphate + L-Glutamate + 2 H+ + Phosphate  (cytoplasm)

2. Aminopeptidase (pro-gly) (AMPTASEPG)
   H2O + L-Prolinylglycine → Glycine + L-Proline  (cytoplasm)

3. Deoxyhypusine synthase  cytosolicmitochondrial (DXHPScmc)
   H2O + Ubiquinone 6 + Spermidine → 1 3 Diaminopropane + 4-Aminobutanal + Ubiquinol 6  (cytoplasm)

4. Ornithine cyclodeaminase (ORNCD), EC 4.3.1.12
   Ornithine → Ammonium + L-Proline  (cytoplasm)